A KEGG organism pathway
Organism: Xanthomonas euvesicatoria pv. citrumelo F1 (Prokaryotes > Bacteria > other Gammaproteobacteria > Xanthomonas) (part 6 of 8)
The steps and any description are KEGG's general ones. This genome's genes are matched to them by orthology.

Further reactions:
* Crotonoyl-CoA <=> Butanoyl-CoA. Butanoyl-CoA + NAD+ <=> Crotonoyl-CoA + NADH + H+ (R01171, EC 1.3.1.44). Catalysed by enoyl-[acyl-carrier protein] reductase / trans-2-enoyl-CoA reductase (NAD+): XACM_0118.
* 3-Oxopropanoate <=> beta-Alanine. L-Alanine + 3-Oxopropanoate <=> Pyruvate + beta-Alanine (R00907, EC 2.6.1.18). Catalysed by beta-alanine--pyruvate transaminase: XACM_2468.
* Propanoyl-CoA <=> 2-Methylacetoacetyl-CoA. Propanoyl-CoA + Acetyl-CoA <=> CoA + 2-Methylacetoacetyl-CoA (R00927, EC 2.3.1.16). Catalysed by acetyl-CoA acyltransferase: fadA.
* Propanoyl-CoA <=> Enzyme N6-(S-propyldihydrolipoyl)lysine. Propanoyl-CoA + Enzyme N6-(dihydrolipoyl)lysine <=> CoA + Enzyme N6-(S-propyldihydrolipoyl)lysine (R10998, EC 2.3.1.168). Catalysed by 2-oxoisovalerate dehydrogenase E2 component (dihydrolipoyl transacylase): XACM_0436.
* 2,5-Dichloro-4-oxohex-2-enedioate <=> 2,5-Dichloro-carboxymethylenebut-2-en-4-olide. 2,5-Dichloro-carboxymethylenebut-2-en-4-olide + H2O <=> 2,5-Dichloro-4-oxohex-2-enedioate (R06835, EC 3.1.1.45). Catalysed by carboxymethylenebutenolidase: XACM_2677.
* L-Glutamate <=> L-Glutamine. L-Glutamine + H2O <=> L-Glutamate + Ammonia (R00256, EC 6.3.5.5). Catalysed by carbamoyl-phosphate synthase large subunit: carB; carbamoyl-phosphate synthase small subunit: carA.
* 2-Oxoglutaramate <=> 2-Oxoglutarate. 2-Oxoglutaramate + H2O <=> 2-Oxoglutarate + Ammonia (R00269, EC 3.5.1.3). Catalysed by omega-amidase: XACM_2329.
* 2-Oxoglutarate <=> L-Glutamate. 2 L-Glutamate + NADP+ <=> L-Glutamine + 2-Oxoglutarate + NADPH + H+ (R00114, EC 1.4.1.13). Catalysed by glutamate synthase (NADPH) large chain: gltB; glutamate synthase (NADPH) small chain: gltD.
* L-Glutamate <=> (S)-1-Pyrroline-5-carboxylate. (S)-1-Pyrroline-5-carboxylate + NAD+ + 2 H2O <=> L-Glutamate + NADH + H+ (R00707, EC 1.2.1.88). Catalysed by RHH-type transcriptional regulator, proline utilization regulon repressor / proline dehydrogenase / delta 1-pyrroline-5-carboxylate dehydrogenase: putA.
* 2-Oxoglutarate <=> L-Glutamate. L-Glutamate + NAD+ + H2O <=> 2-Oxoglutarate + Ammonia + NADH + H+ (R00243, EC 1.4.1.2). Catalysed by glutamate dehydrogenase: XACM_2474.
* Glyoxylate <=> Glycolate. Glycolate + NADP+ <=> Glyoxylate + NADPH + H+ (R00465, EC 1.1.1.79). Catalysed by glyoxylate/hydroxypyruvate/2-ketogluconate reductase: XACM_2665.
* L-erythro-4-Hydroxyglutamate <=> L-1-Pyrroline-3-hydroxy-5-carboxylate. L-1-Pyrroline-3-hydroxy-5-carboxylate + NAD+ + 2 H2O <=> L-erythro-4-Hydroxyglutamate + NADH + H+ (R04444, EC 1.2.1.88). Catalysed by RHH-type transcriptional regulator, proline utilization regulon repressor / proline dehydrogenase / delta 1-pyrroline-5-carboxylate dehydrogenase: putA.
* L-erythro-4-Hydroxyglutamate <=> L-1-Pyrroline-3-hydroxy-5-carboxylate. L-1-Pyrroline-3-hydroxy-5-carboxylate + NADP+ + 2 H2O <=> L-erythro-4-Hydroxyglutamate + NADPH + H+ (R04445, EC 1.2.1.88). Catalysed by RHH-type transcriptional regulator, proline utilization regulon repressor / proline dehydrogenase / delta 1-pyrroline-5-carboxylate dehydrogenase: putA.
* L-erythro-4-Hydroxyglutamate <=> L-4-Hydroxyglutamate semialdehyde. L-erythro-4-Hydroxyglutamate + NADH + H+ <=> L-4-Hydroxyglutamate semialdehyde + NAD+ + H2O (R05051, EC 1.2.1.88). Catalysed by RHH-type transcriptional regulator, proline utilization regulon repressor / proline dehydrogenase / delta 1-pyrroline-5-carboxylate dehydrogenase: putA.
* Pyridoxine <=> Pyridoxine phosphate. ATP + Pyridoxine <=> ADP + Pyridoxine phosphate (R01909, EC 2.7.1.35). Catalysed by pyridoxine kinase: pdxY (XACM_1494).
* Glycine <=> L-2-Amino-3-oxobutanoic acid. Acetyl-CoA + Glycine <=> CoA + L-2-Amino-3-oxobutanoic acid (R00371, EC 2.3.1.29). Catalysed by glycine C-acetyltransferase: kbl (XACM_0999).
* Glycine <=> L-Threonine. L-Threonine <=> Glycine + Acetaldehyde (R00751, EC 4.1.2.48). Catalysed by threonine aldolase: XACM_0469.
* L-Threonine <=> L-2-Amino-3-oxobutanoic acid. L-Threonine + NAD+ <=> L-2-Amino-3-oxobutanoic acid + NADH + H+ (R01465, EC 1.1.1.103). Catalysed by threonine 3-dehydrogenase: tdh (XACM_1005).
* Pyruvate <=> (S)-Lactate. (S)-Lactate + 2 Ferricytochrome c <=> Pyruvate + 2 Ferrocytochrome c + 2 H+ (R00196, EC 1.1.2.3). Catalysed by L-lactate dehydrogenase (cytochrome): lldD (XACM_0109).
* Acetate <=> Acetyl adenylate. ATP + Acetate <=> Diphosphate + Acetyl adenylate (R00316, EC 6.2.1.1). Catalysed by acetyl-CoA synthetase: acsA.
* Acetyl adenylate <=> Acetyl-CoA. Acetyl adenylate + CoA <=> AMP + Acetyl-CoA (R00236, EC 6.2.1.1). Catalysed by acetyl-CoA synthetase: acsA.
* Acetaldehyde <=> Acetate. Acetaldehyde + NAD+ + H2O <=> Acetate + NADH + H+ (R00710, EC 1.2.1.3). Catalysed by aldehyde dehydrogenase (NAD+): XACM_0863, alkH.
* Acetaldehyde <=> Acetate. Acetaldehyde + NADP+ + H2O <=> Acetate + NADPH + H+ (R00711, EC 1.2.1.-). Catalysed by aldehyde dehydrogenase: XACM_0104.
* Acetyl phosphate <=> Acetate. Acetyl phosphate + H2O <=> Acetate + Orthophosphate (R00317, EC 3.6.1.7). Catalysed by acylphosphatase: XACM_0918.
* Pyruvate <=> Acetyl-CoA. Pyruvate + CoA + NAD+ <=> Acetyl-CoA + CO2 + NADH + H+ (R00209, EC 1.2.1.104). Catalysed by pyruvate dehydrogenase E1 component: aceE (XACM_0567); dihydrolipoyl dehydrogenase: ldp, lpdA; pyruvate dehydrogenase E2 component (dihydrolipoyllysine-residue acetyltransferase): XACM_3556.
* Pyruvate <=> L-Cysteine. L-Cysteine + H2O <=> Hydrogen sulfide + Pyruvate + Ammonia (R00782, EC 4.4.1.1, 4.4.1.28). Catalysed by cystathionine gamma-lyase: XACM_3502; L-cysteine desulfidase: XACM_3522.
* L-Cystine <=> Thiocysteine. L-Cystine + H2O <=> Pyruvate + Ammonia + Thiocysteine (R02408, EC 4.4.1.1). Catalysed by cystathionine gamma-lyase: XACM_3502.
* D-Alanine <=> D-Alanyl-D-alanine. ATP + 2 D-Alanine <=> ADP + Orthophosphate + D-Alanyl-D-alanine (R01150, EC 6.3.2.4). Catalysed by D-alanine-D-alanine ligase: ddlA (XACM_0226), ddl (XACM_0777).
* Pyruvate <=> Mercaptopyruvate. Mercaptopyruvate + Thioredoxin <=> Hydrogen sulfide + Pyruvate + Thioredoxin disulfide (R03105, EC 2.8.1.2). Catalysed by thiosulfate/3-mercaptopyruvate sulfurtransferase: sseA (XACM_1557).
* L-Cysteine <=> D-Cysteine (R00903, EC 5.1.1.10). Catalysed by amino-acid racemase: XACM_1825.
* Pyruvate <=> Acetate. Pyruvate + Ubiquinone + H2O <=> Acetate + Ubiquinol + CO2 (R03145, EC 1.2.5.1). Catalysed by pyruvate dehydrogenase (quinone): poxB (XACM_0209).
* Phosphoenolpyruvate <=> Pyruvate. Nucleoside triphosphate + Pyruvate <=> NDP + Phosphoenolpyruvate (R02320, EC 2.7.1.40). Catalysed by pyruvate kinase: pykA.
* 2-Oxoglutarate <=> Succinyl-CoA. 2-Oxoglutarate + CoA + NAD+ <=> Succinyl-CoA + CO2 + NADH + H+ (R08549, EC 1.2.1.105). Catalysed by 2-oxoglutarate dehydrogenase E1 component: sucA; dihydrolipoyl dehydrogenase: ldp, lpdA; 2-oxoglutarate dehydrogenase E2 component (dihydrolipoamide succinyltransferase): sucB.
* L-Glutamine <=> D-Glutamine (R00579, EC 5.1.1.10). Catalysed by amino-acid racemase: XACM_1825.
* 5'-Methylthioadenosine <=> 5'-S-Methyl-5'-thioinosine. 5'-Methylthioadenosine + H2O <=> 5'-S-Methyl-5'-thioinosine + Ammonia (R09660, EC 3.5.4.31). Catalysed by 5-methylthioadenosine/S-adenosylhomocysteine deaminase: XACM_2382.
* 5'-S-Methyl-5'-thioinosine <=> S-Methyl-5-thio-D-ribose 1-phosphate. 5'-S-Methyl-5'-thioinosine + Orthophosphate <=> Hypoxanthine + S-Methyl-5-thio-D-ribose 1-phosphate (R09668, EC 2.4.2.44). Catalysed by 5'-methylthioinosine phosphorylase: deoD (XACM_1319).
* Succinate semialdehyde <=> 2,4-Dihydroxyhept-2-enedioate. Succinate semialdehyde + Pyruvate <=> 2,4-Dihydroxyhept-2-enedioate (R01647, EC 4.1.2.52). Catalysed by 4-hydroxy-2-oxoheptanedioate aldolase: XACM_3091.
* 2-Methylprop-2-enoyl-CoA <=> (S)-3-Hydroxyisobutyryl-CoA. 2-Methylprop-2-enoyl-CoA + H2O <=> (S)-3-Hydroxyisobutyryl-CoA (R04224, EC 4.2.1.17). Catalysed by 3-hydroxyacyl-CoA dehydrogenase / enoyl-CoA hydratase / 3-hydroxybutyryl-CoA epimerase: fadB.
* (S)-3-Hydroxyisobutyrate <=> (S)-Methylmalonate semialdehyde. (S)-3-Hydroxyisobutyrate + NAD+ <=> (S)-Methylmalonate semialdehyde + NADH + H+ (R05066, EC 1.1.1.31). Catalysed by 3-hydroxyisobutyrate dehydrogenase: XACM_1299.
* (S)-Methylmalonate semialdehyde <=> Propanoyl-CoA. (S)-Methylmalonate semialdehyde + CoA + NAD+ <=> Propanoyl-CoA + CO2 + NADH + H+ (R00935, EC 1.2.1.27). Catalysed by malonate-semialdehyde dehydrogenase (acetylating) / methylmalonate-semialdehyde dehydrogenase: XACM_1295.
* (S)-Methylmalonate semialdehyde <=> Methylmalonate. (S)-Methylmalonate semialdehyde + NAD+ + H2O <=> Methylmalonate + NADH + H+ (R03869, EC 1.2.1.3). Catalysed by aldehyde dehydrogenase (NAD+): XACM_0863, alkH.
* (S)-Methylmalonate semialdehyde <=> L-3-Aminoisobutanoate. L-Alanine + (S)-Methylmalonate semialdehyde <=> Pyruvate + L-3-Aminoisobutanoate (R04187, EC 2.6.1.18). Catalysed by beta-alanine--pyruvate transaminase: XACM_2468.
* 2-Methylpropanoyl-CoA <=> [Dihydrolipoyllysine-residue (2-methylpropanoyl)transferase] S-(2-methylpropanoyl)dihydrolipoyllysine. 2-Methylpropanoyl-CoA + Enzyme N6-(dihydrolipoyl)lysine <=> CoA + [Dihydrolipoyllysine-residue (2-methylpropanoyl)transferase] S-(2-methylpropanoyl)dihydrolipoyllysine (R02662, EC 2.3.1.168). Catalysed by 2-oxoisovalerate dehydrogenase E2 component (dihydrolipoyl transacylase): XACM_0436.
* (9Z,12Z,15Z)-Octadecatrienoic acid <=> Phosphatidylcholine. Phosphatidylcholine + H2O <=> 1-Acyl-sn-glycero-3-phosphocholine + (9Z,12Z,15Z)-Octadecatrienoic acid (R07859, EC 3.1.1.4). Catalysed by phospholipase A1/A2: pldA (XACM_1452).
* (9Z,12Z,15Z)-Octadecatrienoic acid <=> Phosphatidylcholine. Phosphatidylcholine + H2O <=> 2-Acyl-sn-glycero-3-phosphocholine + (9Z,12Z,15Z)-Octadecatrienoic acid (R07860, EC 3.1.1.32). Catalysed by phospholipase A1/A2: pldA.
* D-Phenylalanine <=> Phenylpyruvate. D-Phenylalanine + H2O + Quinone <=> Phenylpyruvate + Ammonia + Hydroquinone (R01374, EC 1.4.5.1). Catalysed by D-amino-acid dehydrogenase: dadA (XACM_2692), dadA2 (XACM_3586).
* Phenylpyruvate <=> 2-Hydroxyphenylacetate. Phenylpyruvate + Oxygen <=> 2-Hydroxyphenylacetate + CO2 (R01372, EC 1.13.11.27). Catalysed by 4-hydroxyphenylpyruvate dioxygenase: XACM_0445.
* 2-Phenylacetamide <=> Phenylacetic acid. 2-Phenylacetamide + H2O <=> Phenylacetic acid + Ammonia (R02540, EC 3.5.1.4). Catalysed by amidase: XACM_0984.
* 3-Fumarylpyruvate <=> Fumarate + Pyruvate. 3-Fumarylpyruvate + H2O <=> Fumarate + Pyruvate (R01085, EC 3.7.1.20). Catalysed by fumarylpyruvate hydrolase: XACM_3201.
* L-Phenylalanine <=> 2-Phenylacetamide. L-Phenylalanine + Oxygen <=> 2-Phenylacetamide + CO2 (R00698, EC 1.11.1.21). Catalysed by catalase-peroxidase: katG (XACM_1277).
* L-Phenylalanine <=> L-Tyrosine. Tetrahydrobiopterin + L-Phenylalanine + Oxygen <=> Dihydrobiopterin + L-Tyrosine + H2O (R01795, EC 1.14.16.1). Catalysed by phenylalanine-4-hydroxylase: phhA (XACM_0158).
* Mandelonitrile <=> Prunasin. Prunasin + H2O <=> Mandelonitrile + D-Glucose (R02558, EC 3.2.1.21). Catalysed by beta-glucosidase: bglS (XACM_1437), celD (XACM_1816), XACM_2997, bglX (XACM_3763), XACM_4105.
* Prunasin <=> Amygdalin. Prunasin + D-Glucose <=> Amygdalin + H2O (R02985, EC 3.2.1.21). Catalysed by beta-glucosidase: bglS, celD, XACM_2997, bglX, XACM_4105.
* Quercetin <=> Isoquercitrin. Isoquercitrin + H2O <=> Quercetin + beta-D-Glucose (R13065, EC 3.2.1.21). Catalysed by beta-glucosidase: bglS, celD, XACM_2997, bglX, XACM_4105.
* Feruloyl-CoA <=> 4-Hydroxy-3-methoxyphenyl-beta-hydroxypropanoyl-CoA. Feruloyl-CoA + H2O <=> 4-Hydroxy-3-methoxyphenyl-beta-hydroxypropanoyl-CoA (R05772, EC 4.1.2.61). Catalysed by feruloyl-CoA hydratase/lyase: paaF (XACM_0864).
* 4-Hydroxy-3-methoxyphenyl-beta-hydroxypropanoyl-CoA <=> 4-Hydroxy-3-methoxy-benzaldehyde. 4-Hydroxy-3-methoxyphenyl-beta-hydroxypropanoyl-CoA <=> 4-Hydroxy-3-methoxy-benzaldehyde + Acetyl-CoA (R05773, EC 4.1.2.61). Catalysed by feruloyl-CoA hydratase/lyase: paaF.
* Ferulate <=> Feruloyl-CoA. Ferulate + CoA + ATP <=> Feruloyl-CoA + Products of ATP breakdown (R05744, EC 6.2.1.34). Catalysed by trans-feruloyl-CoA synthase: XACM_0862.
* 4-Coumaryl alcohol <=> p-Hydroxyphenyl lignin (R04007, EC 1.11.1.21). Catalysed by catalase-peroxidase: katG.
* Coniferyl alcohol <=> Guaiacyl lignin (R02596, EC 1.11.1.21). Catalysed by catalase-peroxidase: katG.
* Sinapyl alcohol <=> Syringyl lignin (R03919, EC 1.11.1.21). Catalysed by catalase-peroxidase: katG.
* Itaconate <=> Itaconyl-CoA. ATP + Itaconate + CoA <=> ADP + Orthophosphate + Itaconyl-CoA (R02404, EC 6.2.1.5). Catalysed by succinyl-CoA synthetase alpha subunit: sucD; succinyl-CoA synthetase beta subunit: sucC.
* D-Fructose 6-phosphate <=> D-Fructose 1,6-bisphosphate. Diphosphate + D-Fructose 6-phosphate <=> Orthophosphate + D-Fructose 1,6-bisphosphate (R00764, EC 2.7.1.90). Catalysed by ATP-dependent phosphofructokinase / diphosphate-dependent phosphofructokinase: pfkA.
* GTP <=> GMP. GTP + H2O <=> GMP + Diphosphate (R00426, EC 3.6.1.9). Catalysed by nucleoside triphosphate diphosphatase: mazG.
* GTP <=> Guanosine 3'-diphosphate 5'-triphosphate. ATP + GTP <=> AMP + Guanosine 3'-diphosphate 5'-triphosphate (R00429, EC 2.7.6.5). Catalysed by GTP pyrophosphokinase: relA (XACM_3032); GTP diphosphokinase / guanosine-3',5'-bis(diphosphate) 3'-diphosphatase: spoT (XACM_3281).
* Guanosine 3'-diphosphate 5'-triphosphate <=> Guanosine 3',5'-bis(diphosphate). Guanosine 3'-diphosphate 5'-triphosphate + H2O <=> Guanosine 3',5'-bis(diphosphate) + Orthophosphate (R03409, EC 3.6.1.11, 3.6.1.40). Catalysed by exopolyphosphatase / guanosine-5'-triphosphate,3'-diphosphate pyrophosphatase: ppx (XACM_1020).
* Guanosine 3',5'-bis(diphosphate) <=> GDP. Guanosine 3',5'-bis(diphosphate) + H2O <=> GDP + Diphosphate (R00336, EC 3.1.7.2). Catalysed by GTP diphosphokinase / guanosine-3',5'-bis(diphosphate) 3'-diphosphatase: spoT.
* GDP <=> GTP. GTP + Pyruvate <=> GDP + Phosphoenolpyruvate (R00430, EC 2.7.1.40). Catalysed by pyruvate kinase: pykA.
* Guanine <=> GMP. GMP + Diphosphate <=> Guanine + 5-Phospho-alpha-D-ribose 1-diphosphate (R01229, EC 2.4.2.8). Catalysed by hypoxanthine phosphoribosyltransferase: hpt (XACM_1318).
* Xanthine <=> Xanthosine 5'-phosphate. Xanthosine 5'-phosphate + Diphosphate <=> Xanthine + 5-Phospho-alpha-D-ribose 1-diphosphate (R02142, EC 2.4.2.8). Catalysed by hypoxanthine phosphoribosyltransferase: hpt.
* Xanthosine 5'-phosphate <=> Xanthosine. Xanthosine 5'-phosphate + H2O <=> Xanthosine + Orthophosphate (R02719, EC 3.1.3.5). Catalysed by 5'-nucleotidase: XACM_1566; 5'/3'-nucleotidase: surE.
* dGTP <=> dGMP. dGTP + H2O <=> dGMP + Diphosphate (R01855, EC 3.6.1.-). Catalysed by XTP/dITP diphosphohydrolase: XACM_3287.
* Deoxyguanosine <=> dGMP. dGMP + H2O <=> Deoxyguanosine + Orthophosphate (R01968, EC 3.1.3.5). Catalysed by 5'-nucleotidase: XACM_1566; 5'/3'-nucleotidase: surE.
* Dihydrofolate <=> Folate. Dihydrofolate + NAD+ <=> Folate + NADH + H+ (R02235, EC 1.5.1.3). Catalysed by dihydrofolate reductase: folA.
* Folate <=> Tetrahydrofolate. Tetrahydrofolate + 2 NAD+ <=> Folate + 2 NADH + 2 H+ (R00937, EC 1.5.1.3). Catalysed by dihydrofolate reductase: folA.
* Tetrahydrofolate <=> 10-Formyltetrahydrofolate. 10-Formyltetrahydrofolate + H2O <=> Formate + Tetrahydrofolate (R00944, EC 3.5.1.10). Catalysed by formyltetrahydrofolate deformylase: purU (XACM_0310).
* Folinic acid <=> 5,10-Methenyltetrahydrofolate. ATP + Folinic acid + H+ <=> ADP + Orthophosphate + 5,10-Methenyltetrahydrofolate (R02301, EC 6.3.3.2). Catalysed by 5-formyltetrahydrofolate cyclo-ligase: XACM_3297.
* Tetrahydrofolate <=> 10-Formyltetrahydrofolate. L-Methionyl-tRNA + 10-Formyltetrahydrofolate <=> Tetrahydrofolate + N-Formylmethionyl-tRNA (R03940, EC 2.1.2.9). Catalysed by methionyl-tRNA formyltransferase: fmt (XACM_3700).
* Tetrahydrofolate <=> 5,10-Methenyltetrahydrofolate. 5'-Phosphoribosylglycinamide + 5,10-Methenyltetrahydrofolate + H2O <=> 5'-Phosphoribosyl-N-formylglycinamide + Tetrahydrofolate (R04326, EC 2.1.2.2). Catalysed by phosphoribosylglycinamide formyltransferase 1: purN.
* Folate <=> Tetrahydrofolate. Tetrahydrofolate + 2 NADP+ <=> Folate + 2 NADPH + 2 H+ (R00940, EC 1.5.1.3). Catalysed by dihydrofolate reductase: folA.
* Dihydrofolate <=> Folate. Dihydrofolate + NADP+ <=> Folate + NADPH + H+ (R02236, EC 1.5.1.3). Catalysed by dihydrofolate reductase: folA.
* Thiosulfate <=> Sulfite. Thiosulfate + Cyanide ion <=> Sulfite + Thiocyanate (R01931, EC 2.8.1.1). Catalysed by thiosulfate/3-mercaptopyruvate sulfurtransferase: sseA.
* P1,P4-Bis(5'-adenosyl)tetraphosphate <=> ADP. P1,P4-Bis(5'-adenosyl)tetraphosphate + H2O <=> 2 ADP (R00125, EC 3.6.1.41). Catalysed by bis(5'-nucleosyl)-tetraphosphatase (symmetrical): apaH (XACM_0843).
* AMP <=> Adenine. AMP + H2O <=> Adenine + D-Ribose 5-phosphate (R00182, EC 3.2.2.4). Catalysed by pyrimidine/purine-5'-nucleotide nucleosidase: XACM_2610.
* AMP <=> Adenosine. ATP + Adenosine <=> ADP + AMP (R00185, EC 2.7.1.20). Catalysed by adenosine kinase: XACM_0657.
* Adenosine <=> Adenine. Adenosine + Orthophosphate <=> Adenine + alpha-D-Ribose 1-phosphate (R01561, EC 2.4.2.1). Catalysed by purine-nucleoside/S-methyl-5'-thioadenosine phosphorylase / adenosine deaminase: XACM_3126.
* AMP <=> Adenine. AMP + Diphosphate <=> Adenine + 5-Phospho-alpha-D-ribose 1-diphosphate (R00190, EC 2.4.2.7). Catalysed by adenine phosphoribosyltransferase: apt (XACM_2395).
* ATP <=> AMP. ATP + H2O <=> AMP + Diphosphate (R00087, EC 3.6.1.9). Catalysed by nucleoside triphosphate diphosphatase: mazG.
* dATP <=> dADP. dATP + Pyruvate <=> dADP + Phosphoenolpyruvate (R01138, EC 2.7.1.40). Catalysed by pyruvate kinase: pykA.
* dADP <=> dAMP. ATP + dAMP <=> ADP + dADP (R01547, EC 2.7.4.3). Catalysed by adenylate kinase: adk.
* dAMP <=> Deoxyadenosine. dAMP + H2O <=> Deoxyadenosine + Orthophosphate (R02088, EC 3.1.3.5). Catalysed by 5'-nucleotidase: XACM_1566; 5'/3'-nucleotidase: surE.
* Deoxyadenosine <=> Deoxyinosine. Deoxyadenosine + H2O <=> Deoxyinosine + Ammonia (R02556, EC 3.5.4.4). Catalysed by adenosine deaminase: add.
* Methanesulfonic acid <=> Sulfite. Methanesulfonic acid + Reduced FMN + Oxygen <=> FMN + Sulfite + H2O + Formaldehyde (R10206, EC 1.14.14.34, 1.14.14.5). Catalysed by FMN reductase: XACM_0320.
* L-Methionine <=> L-Methionine S-oxide. L-Methionine + Thioredoxin disulfide + H2O <=> L-Methionine S-oxide + Thioredoxin (R02025, EC 1.8.4.14). Catalysed by L-methionine (R)-S-oxide reductase: XACM_3514.
* Cob(I)yrinate a,c diamide <=> Adenosyl cobyrinate a,c diamide. Cob(I)yrinate a,c diamide + ATP <=> Adenosyl cobyrinate a,c diamide + Triphosphate (R05220, EC 2.5.1.17). Catalysed by cob(I)alamin adenosyltransferase: XACM_0850; cob(I)alamin adenosyltransferase: cobA.
* 1-(5'-Phosphoribosyl)-5-amino-4-imidazolecarboxamide <=> 5-Amino-4-imidazolecarboxyamide. 1-(5'-Phosphoribosyl)-5-amino-4-imidazolecarboxamide + Diphosphate <=> 5-Amino-4-imidazolecarboxyamide + 5-Phospho-alpha-D-ribose 1-diphosphate (R04378, EC 2.4.2.7). Catalysed by adenine phosphoribosyltransferase: apt.
* IMP <=> Hypoxanthine. IMP + Diphosphate <=> Hypoxanthine + 5-Phospho-alpha-D-ribose 1-diphosphate (R01132, EC 2.4.2.8). Catalysed by hypoxanthine phosphoribosyltransferase: hpt.
* Dimethylallyl diphosphate <=> tRNA containing 6-isopentenyladenosine. Dimethylallyl diphosphate + tRNA adenine <=> Diphosphate + tRNA containing 6-isopentenyladenosine (R01122, EC 2.5.1.75). Catalysed by tRNA dimethylallyltransferase: miaA (XACM_1755).
* 3-Methyl-2-oxobutanoic acid <=> L-Valine. L-Valine + Pyruvate <=> 3-Methyl-2-oxobutanoic acid + L-Alanine (R01215, EC 2.6.1.66). Catalysed by alanine-synthesizing transaminase: aspC.
* 3-Methyl-2-oxobutanoic acid <=> L-Valine. L-Valine + H2O + NAD+ <=> 3-Methyl-2-oxobutanoic acid + Ammonia + NADH + H+ (R01434, EC 1.4.1.9). Catalysed by leucine dehydrogenase: leu (XACM_1334).
* 3-Methyl-2-oxobutanoic acid <=> [Dihydrolipoyllysine-residue (2-methylpropanoyl)transferase] S-(2-methylpropanoyl)dihydrolipoyllysine. 3-Methyl-2-oxobutanoic acid + Enzyme N6-(lipoyl)lysine <=> [Dihydrolipoyllysine-residue (2-methylpropanoyl)transferase] S-(2-methylpropanoyl)dihydrolipoyllysine + CO2 (R01701, EC 1.2.4.4). Catalysed by 2-oxoisovalerate dehydrogenase E1 component subunit alpha: XACM_0439; 2-oxoisovalerate dehydrogenase E1 component subunit beta: XACM_0438.
* 2-Oxobutanoate <=> 2-(alpha-Hydroxypropyl)thiamine diphosphate. 2-Oxobutanoate + Thiamin diphosphate <=> 2-(alpha-Hydroxypropyl)thiamine diphosphate + CO2 (R10996, EC 1.2.4.4). Catalysed by 2-oxoisovalerate dehydrogenase E1 component subunit alpha: XACM_0439; 2-oxoisovalerate dehydrogenase E1 component subunit beta: XACM_0438.
* 2-(alpha-Hydroxypropyl)thiamine diphosphate <=> Enzyme N6-(S-propyldihydrolipoyl)lysine. 2-(alpha-Hydroxypropyl)thiamine diphosphate + Enzyme N6-(lipoyl)lysine <=> Enzyme N6-(S-propyldihydrolipoyl)lysine + Thiamin diphosphate (R10997, EC 1.2.4.4). Catalysed by 2-oxoisovalerate dehydrogenase E1 component subunit alpha: XACM_0439; 2-oxoisovalerate dehydrogenase E1 component subunit beta: XACM_0438.
* (S)-3-Methyl-2-oxopentanoic acid <=> L-Isoleucine. L-Isoleucine + NAD+ + H2O <=> (S)-3-Methyl-2-oxopentanoic acid + Ammonia + NADH + H+ (R02196, EC 1.4.1.9). Catalysed by leucine dehydrogenase: leu.
* (S)-3-Methyl-2-oxopentanoic acid <=> [Dihydrolipoyllysine-residue (2-methylpropanoyl)transferase] S-(2-methylbutanoyl)dihydrolipoyllysine. (S)-3-Methyl-2-oxopentanoic acid + Enzyme N6-(lipoyl)lysine <=> [Dihydrolipoyllysine-residue (2-methylpropanoyl)transferase] S-(2-methylbutanoyl)dihydrolipoyllysine + CO2 (R04225, EC 1.2.4.4). Catalysed by 2-oxoisovalerate dehydrogenase E1 component subunit alpha: XACM_0439; 2-oxoisovalerate dehydrogenase E1 component subunit beta: XACM_0438.
* (S)-2-Methylbutanoyl-CoA <=> [Dihydrolipoyllysine-residue (2-methylpropanoyl)transferase] S-(2-methylbutanoyl)dihydrolipoyllysine. (S)-2-Methylbutanoyl-CoA + Enzyme N6-(dihydrolipoyl)lysine <=> CoA + [Dihydrolipoyllysine-residue (2-methylpropanoyl)transferase] S-(2-methylbutanoyl)dihydrolipoyllysine (R03174, EC 2.3.1.168). Catalysed by 2-oxoisovalerate dehydrogenase E2 component (dihydrolipoyl transacylase): XACM_0436.
* alpha-D-Glucose <=> D-Fructose (R00878, EC 5.3.1.5). Catalysed by xylose isomerase: XACM_1799, XACM_4099.
* D-Fructose <=> D-Fructose 6-phosphate. ATP + D-Fructose <=> ADP + D-Fructose 6-phosphate (R00760, EC 2.7.1.4). Catalysed by fructokinase: XACM_1528.
* D-Fructose 1-phosphate <=> Glycerone phosphate. D-Fructose 1-phosphate <=> Glycerone phosphate + D-Glyceraldehyde (R02568, EC 4.1.2.13). Catalysed by fructose-bisphosphate aldolase, class I: fbaB.
* D-Fructose 1-phosphate <=> D-Fructose 1,6-bisphosphate. ATP + D-Fructose 1-phosphate <=> ADP + D-Fructose 1,6-bisphosphate (R13203, EC 2.7.1.56). Catalysed by 1-phosphofructokinase: fruK (XACM_2480).
* D-Mannose <=> D-Mannose 6-phosphate. Protein N(pi)-phospho-L-histidine + D-Mannose <=> Protein histidine + D-Mannose 6-phosphate (R02630, EC 2.7.1.191). Catalysed by mannose PTS system EIIA component: XACM_2909.
* D-Fructose <=> D-Fructose 1-phosphate. Protein N(pi)-phospho-L-histidine + D-Fructose <=> Protein histidine + D-Fructose 1-phosphate (R03232, EC 2.7.1.202). Catalysed by fructose PTS system EIIBC or EIIC component: fruA (XACM_2481).
* alpha-D-Glucose <=> beta-D-Glucose (R01602, EC 5.1.3.3). Catalysed by aldose 1-epimerase: XACM_1264.
* beta-D-Glucose <=> beta-D-Glucose 6-phosphate. ATP + beta-D-Glucose <=> ADP + beta-D-Glucose 6-phosphate (R01600, EC 2.7.1.2). Catalysed by glucokinase: glk, glk2, glk3.
* CTP <=> CMP. CTP + H2O <=> CMP + Diphosphate (R00515, EC 3.6.1.9, 3.6.1.-). Catalysed by nucleoside triphosphate diphosphatase: mazG; nucleoside triphosphate pyrophosphatase: maf (XACM_2712).
* CMP <=> Cytosine. CMP + H2O <=> Cytosine + D-Ribose 5-phosphate (R00510, EC 3.2.2.10). Catalysed by pyrimidine/purine-5'-nucleotide nucleosidase: XACM_2610.
* CMP <=> Cytidine. CMP + H2O <=> Cytidine + Orthophosphate (R00511, EC 3.1.3.5). Catalysed by 5'-nucleotidase: XACM_1566; 5'/3'-nucleotidase: surE.
* Uracil <=> Cytosine. Cytosine + H2O <=> Uracil + Ammonia (R00974, EC 3.5.4.1). Catalysed by cytosine/creatinine deaminase: XACM_0641.
* CDP <=> CMP. ATP + CMP <=> ADP + CDP (R00512, EC 2.7.4.25). Catalysed by CMP/dCMP kinase: cmk (XACM_2307).
* dCTP <=> dUTP. dCTP + H2O <=> dUTP + Ammonia (R02325, EC 3.5.4.13). Catalysed by dCTP deaminase: dcd (XACM_2681).
* dUDP <=> dUMP. ATP + dUMP <=> ADP + dUDP (R02098, EC 2.7.4.9). Catalysed by dTMP kinase: tmk.
* L-Serine <=> D-Serine (R00589, EC 5.1.1.10). Catalysed by amino-acid racemase: XACM_1825.
* L-Serine <=> Dehydroalanine. L-Serine <=> Dehydroalanine + H2O (R00590, EC 4.3.1.17). Catalysed by L-serine dehydratase: tdcG.
* L-Serine <=> L-Cysteine. L-Serine + Hydrogen sulfide <=> L-Cysteine + H2O (R00891, EC 4.2.1.22). Catalysed by cystathionine beta-synthase: XACM_3503.
* L-Serine <=> 5,10-Methylenetetrahydromethanopterin. L-Serine + 5,6,7,8-Tetrahydromethanopterin <=> 5,10-Methylenetetrahydromethanopterin + Glycine + H2O (R09099, EC 2.1.2.1). Catalysed by glycine hydroxymethyltransferase: glyA.
* N-Acetyl-D-glucosamine <=> N-Acetyl-alpha-D-glucosamine 1-phosphate. N-Acetyl-D-glucosamine + ATP <=> N-Acetyl-alpha-D-glucosamine 1-phosphate + ADP (R08968, EC 2.7.1.162, 2.7.1.-). Catalysed by N-acetylmuramate 1-kinase: XACM_2886.
* Chitobiose <=> N-Acetyl-D-glucosamine. Chitobiose + H2O <=> 2 N-Acetyl-D-glucosamine (R00022, EC 3.2.1.52). Catalysed by beta-N-acetylhexosaminidase: XACM_1317; hexosaminidase: nahA.
* Uroporphyrinogen I <=> Coproporphyrinogen I. Uroporphyrinogen I <=> Coproporphyrinogen I + 4 CO2 (R04972, EC 4.1.1.37). Catalysed by uroporphyrinogen decarboxylase: hemE.
* Heme <=> Heme O. Heme + H2O + trans,trans-Farnesyl diphosphate <=> Heme O + Diphosphate (R07411, EC 2.5.1.141). Catalysed by heme o synthase: ctaB (XACM_3773).
* Heme O <=> Heme A. Heme O + H2O + 2 Acceptor <=> Heme A + 2 Reduced acceptor (R07412, EC 1.17.99.9). Catalysed by heme a synthase: XACM_3774.
* L-Proline <=> Hydroxyproline. L-Proline + 2-Oxoglutarate + Oxygen <=> Hydroxyproline + Succinate + CO2 (R01252, EC 1.14.11.2). Catalysed by prolyl 4-hydroxylase: XACM_0696, XACM_1335.
* Hydroxyproline <=> L-1-Pyrroline-3-hydroxy-5-carboxylate. Hydroxyproline + NAD+ <=> L-1-Pyrroline-3-hydroxy-5-carboxylate + NADH + H+ (R03291, EC 1.5.1.2). Catalysed by pyrroline-5-carboxylate reductase: proC.
* Hydroxyproline <=> L-1-Pyrroline-3-hydroxy-5-carboxylate. Hydroxyproline + NADP+ <=> L-1-Pyrroline-3-hydroxy-5-carboxylate + NADPH + H+ (R03293, EC 1.5.1.2). Catalysed by pyrroline-5-carboxylate reductase: proC.
* alpha-D-Ribose 1-phosphate <=> D-Ribose 5-phosphate (R01057, EC 5.4.2.2). Catalysed by phosphomannomutase / phosphoglucomutase: xanA, manB.
* UMP <=> UTP. UTP + H2O <=> UMP + Diphosphate (R00662, EC 3.6.1.9, 3.6.1.-). Catalysed by nucleoside triphosphate diphosphatase: mazG; nucleoside triphosphate pyrophosphatase: maf; UTP pyrophosphatase: XACM_1336.
* UMP <=> Uridine. UMP + H2O <=> Uridine + Orthophosphate (R00963, EC 3.1.3.5). Catalysed by 5'-nucleotidase: XACM_1566; 5'/3'-nucleotidase: surE.
* UMP <=> Uracil. UMP + Diphosphate <=> Uracil + 5-Phospho-alpha-D-ribose 1-diphosphate (R00966, EC 2.4.2.9). Catalysed by uracil phosphoribosyltransferase: upp (XACM_2501).
* UMP <=> Uracil. UMP + H2O <=> Uracil + D-Ribose 5-phosphate (R12955, EC 3.2.2.10). Catalysed by pyrimidine/purine-5'-nucleotide nucleosidase: XACM_2610.
* Riboflavin <=> FMN. FMN + H2O <=> Riboflavin + Orthophosphate (R00548, EC 3.1.3.102, 3.1.3.2). Catalysed by 4-phytase / acid phosphatase: appA (XACM_0548), XACM_0808, XACM_4001; acid phosphatase (class A): XACM_4257; FMN hydrolase / 5-amino-6-(5-phospho-D-ribitylamino)uracil phosphatase: XACM_3855.
* Thiamin diphosphate <=> Thiamin monophosphate. Thiamin diphosphate + H2O <=> Thiamin monophosphate + Orthophosphate (R00615, EC 3.6.1.-). Catalysed by ribosome biogenesis GTPase / thiamine phosphate phosphatase: XACM_3385.
* Thiamin diphosphate <=> Thiamin triphosphate. Thiamin diphosphate + ADP <=> Thiamin triphosphate + AMP (R11319, EC 2.7.4.3). Catalysed by adenylate kinase: adk.
* 1-Phosphatidyl-D-myo-inositol <=> Inositol 1-phosphate. 1-Phosphatidyl-D-myo-inositol + H2O <=> Inositol 1-phosphate + 1,2-Diacyl-sn-glycerol (R03332, EC 3.1.4.3). Catalysed by phospholipase C: phlN1 (XACM_1007), phlN2 (XACM_3079).
* Inositol 1-phosphate <=> myo-Inositol. Inositol 1-phosphate + H2O <=> myo-Inositol + Orthophosphate (R01185, EC 3.1.3.25). Catalysed by myo-inositol-1(or 4)-monophosphatase: suhB.
* Menaquinone <=> Menaquinol. Menaquinone + H+ + NADH <=> Menaquinol + NAD+ (R02964, EC 1.6.5.2). Catalysed by NAD(P)H dehydrogenase (quinone): XACM_0061; NAD(P)H dehydrogenase (quinone): wrbA (XACM_0915), XACM_3605; NAD(P)H dehydrogenase (quinone): XACM_0326.
* 4-Hydroxybenzoate <=> 4-Hydroxybenzaldehyde. 4-Hydroxybenzaldehyde + NAD+ + H2O <=> 4-Hydroxybenzoate + NADH + H+ (R01293, EC 1.2.1.28). Catalysed by benzaldehyde dehydrogenase (NAD): XACM_0342.
* 4-Hydroxybenzoate <=> 3,4-Dihydroxybenzoate. 4-Hydroxybenzoate + Oxygen + NADPH + H+ <=> 3,4-Dihydroxybenzoate + NADP+ + H2O (R01298, EC 1.14.13.2). Catalysed by p-hydroxybenzoate 3-monooxygenase: pobA (XACM_0344).
* 2-Polyprenyl-6-methoxyphenol <=> 2-Polyprenyl-6-methoxy-1,4-benzoquinone. 2-Polyprenyl-6-methoxyphenol + Oxygen <=> 2-Polyprenyl-6-methoxy-1,4-benzoquinone + H2O (R08773, EC 1.14.13.-). Catalysed by 2-octaprenyl-6-methoxyphenol hydroxylase: ubiH.

Name of this pathway: Metabolic pathways - Xanthomonas euvesicatoria pv. citrumelo F1
KEGG pathway xax01100
